Pathway: Pentose phosphate pathway - Bordetella sp. J329
KEGG pathway boj00030
Organism: Bordetella sp. J329 (Prokaryotes > Bacteria > Betaproteobacteria > Bordetella)
The steps and any description are KEGG's general ones. This genome's genes are matched to them by orthology.
Class: Metabolism > Carbohydrate metabolism

The pentose phosphate pathway is a process of glucose turnover that produces NADPH as reducing equivalents and pentoses as essential parts of nucleotides. There are two different phases in the pathway. One is irreversible oxidative phase in which glucose-6P is converted to ribulose-5P by oxidative decarboxylation, and NADPH is generated. The other is reversible non-oxidative phase in which phosphorylated sugars are interconverted to generate xylulose-5P, ribulose-5P, and ribose-5P. Phosphoribosyl pyrophosphate (PRPP) formed from ribose-5P is an activated compound used in the biosynthesis of histidine and purine/pyrimidine nucleotides. This pathway map also shows the Entner-Doudoroff pathway where 6-P-gluconate is dehydrated and then cleaved into pyruvate and glyceraldehyde-3P.

Pentose phosphate pathway, non-oxidative phase, fructose-6P => ribose-5P (module M00007, complete in this genome):
Step 1: D-Fructose 6-phosphate + D-Glyceraldehyde 3-phosphate <=> D-Erythrose 4-phosphate + D-Xylulose 5-phosphate (R01067, EC 2.2.1.1). Catalysed by transketolase: CBF45_02285.
Step 2: D-Erythrose 4-phosphate + D-Fructose 6-phosphate <=> Sedoheptulose 7-phosphate + D-Glyceraldehyde 3-phosphate. Sedoheptulose 7-phosphate + D-Glyceraldehyde 3-phosphate <=> D-Erythrose 4-phosphate + D-Fructose 6-phosphate (R08575, EC 2.2.1.2). Catalysed by transaldolase: CBF45_11470.
Step 3: Sedoheptulose 7-phosphate + D-Glyceraldehyde 3-phosphate <=> D-Ribose 5-phosphate + D-Xylulose 5-phosphate (R01641, EC 2.2.1.1). Catalysed by transketolase: CBF45_02285.
Step 4: D-Xylulose 5-phosphate <=> D-Ribulose 5-phosphate. D-Ribulose 5-phosphate <=> D-Xylulose 5-phosphate (R01529, EC 5.1.3.1). Catalysed by ribulose-phosphate 3-epimerase: CBF45_15490.
Step 5: D-Ribulose 5-phosphate <=> D-Ribose 5-phosphate. Reaction R01056. No gene is listed for this step.

Pentose phosphate pathway (Pentose phosphate cycle) (module M00004, partly present):
Step 1: beta-D-Glucose 6-phosphate => D-Glucono-1,5-lactone 6-phosphate. Reaction R02736 or R10907. No gene is listed for this step.
Step 2: D-Glucono-1,5-lactone 6-phosphate => 6-Phospho-D-gluconate. Reaction R02035. No gene is listed for this step.
Step 3: 6-Phospho-D-gluconate => D-Ribulose 5-phosphate. Reaction R01528 or R10221. No gene is listed for this step.
Step 4: D-Ribulose 5-phosphate <=> D-Xylulose 5-phosphate. Reaction R01529 (CBF45_15490), as in step 4 of module M00007.
Step 5: From the product of step 3: D-Ribulose 5-phosphate <=> D-Ribose 5-phosphate. Reaction R01056. No gene is listed for this step.
Step 6: D-Ribose 5-phosphate + D-Xylulose 5-phosphate <=> Sedoheptulose 7-phosphate + D-Glyceraldehyde 3-phosphate. Reaction R01641 (CBF45_02285), as in step 3 of module M00007.
Step 7: Sedoheptulose 7-phosphate + D-Glyceraldehyde 3-phosphate <=> D-Erythrose 4-phosphate + D-Fructose 6-phosphate. Reaction R08575 (CBF45_11470), as in step 2 of module M00007.
Step 8: D-Erythrose 4-phosphate + D-Xylulose 5-phosphate <=> D-Fructose 6-phosphate + D-Glyceraldehyde 3-phosphate. Reaction R01067 (CBF45_02285), as in step 1 of module M00007.
Step 9: D-Fructose 6-phosphate <=> alpha-D-Glucose 6-phosphate. alpha-D-Glucose 6-phosphate <=> D-Fructose 6-phosphate (R13199, EC 5.3.1.9). Catalysed by glucose-6-phosphate isomerase: CBF45_09225.
Step 10: alpha-D-Glucose 6-phosphate <=> beta-D-Glucose 6-phosphate (R02739, EC 5.3.1.9). Catalysed by glucose-6-phosphate isomerase: CBF45_09225.

Further reactions:
- D-Fructose 1,6-bisphosphate <=> D-Glyceraldehyde 3-phosphate. D-Fructose 1,6-bisphosphate <=> Glycerone phosphate + D-Glyceraldehyde 3-phosphate (R01068, EC 4.1.2.13). Catalysed by fructose-bisphosphate aldolase, class I: CBF45_11985.
- D-Ribose 5-phosphate <=> 5-Phospho-alpha-D-ribose 1-diphosphate. ATP + D-Ribose 5-phosphate <=> AMP + 5-Phospho-alpha-D-ribose 1-diphosphate (R01049, EC 2.7.6.1). Catalysed by ribose-phosphate pyrophosphokinase: CBF45_02750.
- D-Fructose 1,6-bisphosphate => D-Fructose 6-phosphate. D-Fructose 1,6-bisphosphate + H2O <=> D-Fructose 6-phosphate + Orthophosphate (R00762, EC 3.1.3.11). Catalysed by fructose-1,6-bisphosphatase I: CBF45_04650.
- alpha-D-Glucose 6-phosphate <=> beta-D-Fructose 6-phosphate (R02740, EC 5.3.1.9). Catalysed by glucose-6-phosphate isomerase: CBF45_09225.
- D-Glycerate => 2-Phospho-D-glycerate. D-Glycerate + ATP <=> 2-Phospho-D-glycerate + ADP (R08572, EC 2.7.1.165). Catalysed by glycerate 2-kinase: CBF45_15255.
- alpha-D-Ribose 1-phosphate <=> D-Ribose 5-phosphate (R01057, EC 5.4.2.2). Catalysed by phosphomannomutase / phosphoglucomutase: CBF45_02715.
- beta-D-Glucose <=> D-Glucono-1,5-lactone. beta-D-Glucose + NAD+ <=> D-Glucono-1,5-lactone + NADH + H+ (R01520, EC 1.1.1.47). Catalysed by glucose 1-dehydrogenase: CBF45_02215.
- beta-D-Glucose <=> D-Glucono-1,5-lactone. beta-D-Glucose + NADP+ <=> D-Glucono-1,5-lactone + NADPH + H+ (R01521, EC 1.1.1.47). Catalysed by glucose 1-dehydrogenase: CBF45_02215.

Other genes on the map:
- CBF45_11030: ribose 5-phosphate isomerase

Modules complete in this genome:
- PRPP biosynthesis, ribose-5P => PRPP (M00005)
- Pentose phosphate pathway, non-oxidative phase, fructose-6P => ribose-5P (M00007)
